428_or_mb1_mdr_rdr_dp_mb2_lib_bz_fix (JorgeAEP/JorgeEspejel_MasterThesis): Glycine, serine and threonine metabolism
Organism: an organism or community that the file does not name
4 reactions and 4 genes.
The model file names no subsystems; reactions are grouped by the subsystem or pathway that their identifiers have in BiGG, VMH, KEGG or MetaCyc, so a group may be only a fragment of its pathway.

1. BEF
   Betaine aldehyde + FAD + H2O → FADH2 + Glycine betaine + H+  (cytosol)
   Genes: IHNGAE_01093

2. Betaine-aldehyde dehydrogenase, EC 1.2.1.8
   Betaine aldehyde + H2O + NAD+ → Glycine betaine + 2 H+ + NADH  (cytosol)
   Genes: IHNGAE_03563

3. Serine racemase, EC 5.1.1.10, 5.1.1.18
   L-Serine ⇌ D-Serine  (cytosol)
   Genes: IHNGAE_01128

4. L-serine ammonia-lyase, EC 4.3.1.15, 4.3.1.17, 4.3.1.19
   L-Serine → H+ + Ammonia + Pyruvate  (cytosol)
   Genes: IHNGAE_01354

Genes: IHNGAE_01093, IHNGAE_03563, IHNGAE_01128, IHNGAE_01354